One subsystem of Lactobacillus plantarum strain RI-509 (Tjmoutinho/Lactobacillus), a genome-scale metabolic model of Lactiplantibacillus plantarum: 7 reactions and 4 genes.
The model file names no subsystems; reactions are grouped by the subsystem or pathway that their identifiers have in BiGG, VMH, KEGG or MetaCyc, so a group may be only a fragment of its pathway.

1. D-erythrose 4-phosphate:NAD+ oxidoreductase, EC 1.2.1.72
   H2O + NAD + D-Erythrose4-phosphate => NADH + 2 H+ + 4-Phosphoerythronate  (cytosol)
   Genes: 1590_._380_._peg_._3305

2. ATP:pyridoxal 5'-phosphotransferase, EC 2.7.1.35
   ATP + Pyridoxal <=> ADP + Pyridoxal phosphate + H+  (cytosol)
   Genes: 1590_._380_._peg_._1749

3. O-Phospho-4-hydroxy-L-threonine phospho-lyase (adding water), EC 4.2.3.1
   H2O + 4-(Phosphonooxy)-threonine => Phosphate + 4-Hydroxy-L-threonine  (cytosol)
   Genes: 1590_._380_._peg_._1294

4. ATP:pyridoxine 5'-phosphotransferase, EC 2.7.1.-, 2.7.1.35
   ATP + Pyridoxol <=> ADP + H+ + Pyridoxine phosphate  (cytosol)
   Genes: 1590_._380_._peg_._1749

5. ATP:pyridoxal 5'-phosphotransferase, EC 2.7.1.35
   ATP + PM <=> ADP + H+ + Pyridoxamine phosphate  (cytosol)
   Genes: 1590_._380_._peg_._1749

6. O-Phospho-4-hydroxy-L-threonine:2-oxoglutarate aminotransferase, EC 2.6.1.52
   2-Oxoglutarate + 4-(Phosphonooxy)-threonine <=> L-Glutamate + 2-Oxo-3-hydroxy-4-phosphobutanoate  (cytosol)
   Genes: 1590_._380_._peg_._1655

7. Pyridoxal 5-phosphate synthase
   L-Glutamine + Glyceraldehyde3-phosphate + D-Ribulose5-phosphate => 3 H2O + Phosphate + Pyridoxal phosphate + L-Glutamate + H+  (cytosol)

Genes: 1590_._380_._peg_._3305, 1590_._380_._peg_._1749, 1590_._380_._peg_._1294, 1590_._380_._peg_._1655

Subsystem: Vitamin B6 metabolism